One subsystem of P3_B5 (Mvgnu/glyclact), a genome-scale metabolic model of an organism or community that the file does not name: 4 reactions and 4 genes.
The model file names no subsystems; reactions are grouped by the subsystem or pathway that their identifiers have in BiGG, VMH, KEGG or MetaCyc, so a group may be only a fragment of its pathway.

1. Deamino-NAD+ nucleotidohydrolase, EC 3.6.1.22, 3.6.1.9
   Deamino-NAD+ + H2O → AMP + 2 H+ + Nicotinate D-ribonucleotide  (cytosol)
   Genes: LMKPPEFF_03822

2. 5'-nucleotidase, EC 3.1.3.-, 3.1.3.5
   H2O + Nicotinate D-ribonucleotide → Nicotinate D-ribonucleoside + Phosphate  (cytosol)
   Genes: LMKPPEFF_00474

3. Nicotinamide ribonucleotide phosphohydrolase, EC 3.1.3.-, 3.1.3.5
   H2O + NMN → Phosphate + N Ribosylnicotinamide  (cytosol)
   Genes: LMKPPEFF_00474

4. Purine nucleoside phosphorylase, EC 2.4.2.1
   Phosphate + N Ribosylnicotinamide ⇌ H+ + Nicotinamide + Alpha-D-Ribose 1-phosphate  (cytosol)
   Genes: LMKPPEFF_00488 or LMKPPEFF_03121

Subsystem: NAD Metabolism